# Metabolic pathways - Apium graveolens (celery) (part 2 of 7)
KEGG pathway agrv01100
Organism: Apium graveolens (celery) (Eukaryotes > Plants > Eudicots > Parsley family)
Projected from a reference pathway through KEGG orthologs, so not all of it need apply to this organism.
Only part of this genome's gene assignments is listed here.

## Leucine degradation, leucine => acetoacetate + acetyl-CoA (module M00036, complete in this genome)
3. [Dihydrolipoyllysine-residue (2-methylpropanoyl)transferase] S-(3-methylbutanoyl)dihydrolipoyllysine <=> 3-Methylbutanoyl-CoA + Enzyme N6-(dihydrolipoyl)lysine. 3-Methylbutanoyl-CoA + Enzyme N6-(dihydrolipoyl)lysine <=> CoA + [Dihydrolipoyllysine-residue (2-methylpropanoyl)transferase] S-(3-methylbutanoyl)dihydrolipoyllysine (R04097, EC 2.3.1.168). Catalysed by 2-oxoisovalerate dehydrogenase E2 component (dihydrolipoyl transacylase): 141678313.
4. Enzyme N6-(dihydrolipoyl)lysine <=> Enzyme N6-(lipoyl)lysine. Reaction R07618.
5. From the product of step 3: 3-Methylbutanoyl-CoA <=> 3-Methylcrotonyl-CoA. 3-Methylbutanoyl-CoA + FAD <=> 3-Methylcrotonyl-CoA + FADH2 (R04095, EC 1.3.8.7). Catalysed by acyl-CoA dehydrogenase: 141703133.
6. 3-Methylcrotonyl-CoA <=> 3-Methylglutaconyl-CoA. ATP + 3-Methylcrotonyl-CoA + HCO3- <=> ADP + Orthophosphate + 3-Methylglutaconyl-CoA (R04138, EC 6.4.1.4). Catalysed by 3-methylcrotonyl-CoA carboxylase alpha subunit: 141683330; 3-methylcrotonyl-CoA carboxylase beta subunit: 141667482.
7. 3-Methylglutaconyl-CoA <=> (S)-3-Hydroxy-3-methylglutaryl-CoA. (S)-3-Hydroxy-3-methylglutaryl-CoA <=> 3-Methylglutaconyl-CoA + H2O (R02085, EC 4.2.1.18). Catalysed by methylglutaconyl-CoA hydratase: 141675052.
8. (S)-3-Hydroxy-3-methylglutaryl-CoA <=> Acetoacetate. Reaction R01360.

## Histidine biosynthesis, PRPP => histidine (module M00026, complete in this genome)
1. 5-Phospho-alpha-D-ribose 1-diphosphate <=> 1-(5-Phospho-D-ribosyl)-ATP. 1-(5-Phospho-D-ribosyl)-ATP + Diphosphate <=> ATP + 5-Phospho-alpha-D-ribose 1-diphosphate (R01071, EC 2.4.2.17). Catalysed by ATP phosphoribosyltransferase: 141661791.
2. 1-(5-Phospho-D-ribosyl)-ATP <=> Phosphoribosyl-AMP. 1-(5-Phospho-D-ribosyl)-ATP + H2O <=> Phosphoribosyl-AMP + Diphosphate (R04035, EC 3.6.1.31). Catalysed by phosphoribosyl-AMP cyclohydrolase / phosphoribosyl-ATP pyrophosphohydrolase: 141720908.
3. Phosphoribosyl-AMP <=> 5-(5-Phospho-D-ribosylaminoformimino)-1-(5-phosphoribosyl)-imidazole-4-carboxamide. Phosphoribosyl-AMP + H2O <=> 5-(5-Phospho-D-ribosylaminoformimino)-1-(5-phosphoribosyl)-imidazole-4-carboxamide (R04037, EC 3.5.4.19). Catalysed by phosphoribosyl-AMP cyclohydrolase / phosphoribosyl-ATP pyrophosphohydrolase: 141720908.
4. 5-(5-Phospho-D-ribosylaminoformimino)-1-(5-phosphoribosyl)-imidazole-4-carboxamide <=> N-(5'-Phospho-D-1'-ribulosylformimino)-5-amino-1-(5''-phospho-D-ribosyl)-4-imidazolecarboxamide. Reaction R04640.
5. N-(5'-Phospho-D-1'-ribulosylformimino)-5-amino-1-(5''-phospho-D-ribosyl)-4-imidazolecarboxamide <=> D-erythro-1-(Imidazol-4-yl)glycerol 3-phosphate. N-(5'-Phospho-D-1'-ribulosylformimino)-5-amino-1-(5''-phospho-D-ribosyl)-4-imidazolecarboxamide + L-Glutamine <=> D-erythro-1-(Imidazol-4-yl)glycerol 3-phosphate + 1-(5'-Phosphoribosyl)-5-amino-4-imidazolecarboxamide + L-Glutamate (R04558, EC 4.3.2.10). Catalysed by imidazole glycerol-phosphate synthase: 141683897.
6. D-erythro-1-(Imidazol-4-yl)glycerol 3-phosphate <=> 3-(Imidazol-4-yl)-2-oxopropyl phosphate. Reaction R03457.
7. 3-(Imidazol-4-yl)-2-oxopropyl phosphate <=> L-Histidinol phosphate. L-Histidinol phosphate + 2-Oxoglutarate <=> 3-(Imidazol-4-yl)-2-oxopropyl phosphate + L-Glutamate (R03243, EC 2.6.1.9). Catalysed by histidinol-phosphate aminotransferase: 141678876.
8. L-Histidinol phosphate <=> L-Histidinol. Reaction R03013.
9. L-Histidinol <=> L-Histidinal. Reaction R03012.
10. L-Histidinal <=> L-Histidine. Reaction R01163.

## Biotin biosynthesis, pimeloyl-ACP/CoA => biotin (module M00123, complete in this genome)
1. Pimeloyl-[acyl-carrier protein] <=> 8-Amino-7-oxononanoate. Pimeloyl-[acyl-carrier protein] + L-Alanine <=> 8-Amino-7-oxononanoate + Acyl-carrier protein + CO2 (R10124, EC 2.3.1.47). Catalysed by 8-amino-7-oxononanoate synthase: 141688861.
2. New starting compound: Pimeloyl-CoA <=> 8-Amino-7-oxononanoate. Pimeloyl-CoA + L-Alanine <=> 8-Amino-7-oxononanoate + CoA + CO2 (R03210, EC 2.3.1.47). Catalysed by 8-amino-7-oxononanoate synthase: 141688861.
3. 8-Amino-7-oxononanoate <=> 7,8-Diaminononanoate. S-Adenosyl-L-methionine + 8-Amino-7-oxononanoate <=> S-Adenosyl-4-methylthio-2-oxobutanoate + 7,8-Diaminononanoate (R03231, EC 2.6.1.62). Catalysed by bifunctional dethiobiotin synthetase / spermidine---8-amino-7-oxononanoate transaminase: 141721168.
4. 7,8-Diaminononanoate <=> Dethiobiotin. ATP + 7,8-Diaminononanoate + CO2 <=> ADP + Orthophosphate + Dethiobiotin (R03182, EC 6.3.3.3). Catalysed by bifunctional dethiobiotin synthetase / spermidine---8-amino-7-oxononanoate transaminase: 141721168.
5. Dethiobiotin <=> Biotin. Dethiobiotin + Sulfur donor + 2 S-Adenosyl-L-methionine + 2 e- + 2 H+ <=> Biotin + 2 L-Methionine + 2 5'-Deoxyadenosine (R01078, EC 2.8.1.6). Catalysed by biotin synthase: 141706955.

## C5 isoprenoid biosynthesis, mevalonate pathway (module M00095, complete in this genome)
1. Acetyl-CoA <=> Acetoacetyl-CoA. Reaction R00238 (141672440), as in step 28 of module M00087.
2. Acetoacetyl-CoA + Acetyl-CoA <=> (S)-3-Hydroxy-3-methylglutaryl-CoA. Reaction R01978.
3. (S)-3-Hydroxy-3-methylglutaryl-CoA <=> (R)-Mevalonate. Reaction R02082.
4. (R)-Mevalonate <=> (R)-5-Phosphomevalonate. ATP + (R)-Mevalonate <=> ADP + (R)-5-Phosphomevalonate (R02245, EC 2.7.1.36). Catalysed by mevalonate kinase: 141664358.
5. (R)-5-Phosphomevalonate <=> (R)-5-Diphosphomevalonate. ATP + (R)-5-Phosphomevalonate <=> ADP + (R)-5-Diphosphomevalonate (R03245, EC 2.7.4.2). Catalysed by phosphomevalonate kinase: 141671029.
6. (R)-5-Diphosphomevalonate <=> Isopentenyl diphosphate. ATP + (R)-5-Diphosphomevalonate <=> ADP + Orthophosphate + Isopentenyl diphosphate + CO2 (R01121, EC 4.1.1.33). Catalysed by diphosphomevalonate decarboxylase: 141697079.
7. Isopentenyl diphosphate <=> Dimethylallyl diphosphate (R01123, EC 5.3.3.2). Catalysed by isopentenyl-diphosphate Delta-isomerase: 141712097.

## Gluconeogenesis, oxaloacetate => fructose-6P (module M00003, complete in this genome)
1. Oxaloacetate <=> Phosphoenolpyruvate. ATP + Oxaloacetate <=> ADP + Phosphoenolpyruvate + CO2 (R00341, EC 4.1.1.49). Catalysed by phosphoenolpyruvate carboxykinase (ATP): 141723409.
2. Phosphoenolpyruvate <=> 2-Phospho-D-glycerate. Reaction R00658.
3. 2-Phospho-D-glycerate <=> 3-Phospho-D-glycerate. Reaction R01518.
4. 3-Phospho-D-glycerate <=> 3-Phospho-D-glyceroyl phosphate. Reaction R01512.
5. 3-Phospho-D-glyceroyl phosphate <=> D-Glyceraldehyde 3-phosphate. D-Glyceraldehyde 3-phosphate + Orthophosphate + NAD+ <=> 3-Phospho-D-glyceroyl phosphate + NADH + H+ (R01061, EC 1.2.1.12). Catalysed by glyceraldehyde 3-phosphate dehydrogenase (phosphorylating): 141717611.
6. D-Glyceraldehyde 3-phosphate <=> Glycerone phosphate. Reaction R01015.
7. Glycerone phosphate + D-Glyceraldehyde 3-phosphate <=> D-Fructose 1,6-bisphosphate. D-Fructose 1,6-bisphosphate <=> Glycerone phosphate + D-Glyceraldehyde 3-phosphate (R01068, EC 4.1.2.13). Catalysed by fructose-bisphosphate aldolase, class I: 141711831.
8. D-Fructose 1,6-bisphosphate <=> D-Fructose 6-phosphate. D-Fructose 1,6-bisphosphate + H2O <=> D-Fructose 6-phosphate + Orthophosphate (R00762, EC 3.1.3.11). Catalysed by fructose-1,6-bisphosphatase I: 141668655.

## Coenzyme A biosynthesis, pantothenate => CoA (module M00120, complete in this genome)
1. Pantothenate <=> D-4'-Phosphopantothenate. ATP + Pantothenate <=> ADP + D-4'-Phosphopantothenate (R03018, EC 2.7.1.33). Catalysed by type II pantothenate kinase: 141725126.
2. D-4'-Phosphopantothenate <=> (R)-4'-Phosphopantothenoyl-L-cysteine. ATP + D-4'-Phosphopantothenate + L-Cysteine <=> AMP + Diphosphate + (R)-4'-Phosphopantothenoyl-L-cysteine (R04230, EC 6.3.2.51). Catalysed by phosphopantothenate---cysteine ligase (ATP): 141675032.
3. (R)-4'-Phosphopantothenoyl-L-cysteine <=> Pantetheine 4'-phosphate. (R)-4'-Phosphopantothenoyl-L-cysteine <=> Pantetheine 4'-phosphate + CO2 (R03269, EC 4.1.1.36). Catalysed by phosphopantothenoylcysteine decarboxylase: 141687482.
4. Pantetheine 4'-phosphate <=> Dephospho-CoA. ATP + Pantetheine 4'-phosphate <=> Diphosphate + Dephospho-CoA (R03035, EC 2.7.7.3). Catalysed by pantetheine-phosphate adenylyltransferase: 141659599.
5. Dephospho-CoA <=> CoA. Reaction R00130.

## C5 isoprenoid biosynthesis, non-mevalonate pathway (module M00096, complete in this genome)
1. D-Glyceraldehyde 3-phosphate + Pyruvate <=> 1-Deoxy-D-xylulose 5-phosphate. Reaction R05636.
2. 1-Deoxy-D-xylulose 5-phosphate <=> 2-C-Methyl-D-erythritol 4-phosphate. 2-C-Methyl-D-erythritol 4-phosphate + NADP+ <=> 1-Deoxy-D-xylulose 5-phosphate + NADPH + H+ (R05688, EC 1.1.1.267). Catalysed by 1-deoxy-D-xylulose-5-phosphate reductoisomerase: 141723698.
3. 2-C-Methyl-D-erythritol 4-phosphate <=> 4-(Cytidine 5'-diphospho)-2-C-methyl-D-erythritol. Reaction R05633.
4. 4-(Cytidine 5'-diphospho)-2-C-methyl-D-erythritol <=> 2-Phospho-4-(cytidine 5'-diphospho)-2-C-methyl-D-erythritol. 4-(Cytidine 5'-diphospho)-2-C-methyl-D-erythritol + ATP <=> 2-Phospho-4-(cytidine 5'-diphospho)-2-C-methyl-D-erythritol + ADP (R05634, EC 2.7.1.148). Catalysed by 4-diphosphocytidyl-2-C-methyl-D-erythritol kinase: 141697354.
5. 2-Phospho-4-(cytidine 5'-diphospho)-2-C-methyl-D-erythritol <=> 2-C-Methyl-D-erythritol 2,4-cyclodiphosphate. 2-Phospho-4-(cytidine 5'-diphospho)-2-C-methyl-D-erythritol <=> 2-C-Methyl-D-erythritol 2,4-cyclodiphosphate + CMP (R05637, EC 4.6.1.12). Catalysed by 2-C-methyl-D-erythritol 2,4-cyclodiphosphate synthase: 141696913.
6. 2-C-Methyl-D-erythritol 2,4-cyclodiphosphate <=> 1-Hydroxy-2-methyl-2-butenyl 4-diphosphate. Reaction R08689 or R10859.
7. 1-Hydroxy-2-methyl-2-butenyl 4-diphosphate <=> Isopentenyl diphosphate. Reaction R05884.
8. Isopentenyl diphosphate <=> Dimethylallyl diphosphate. Reaction R01123 (141712097), as in step 7 of module M00095.

## Leucine biosynthesis, 2-oxoisovalerate => 2-oxoisocaproate (module M00432, complete in this genome)
1. 3-Methyl-2-oxobutanoic acid + Acetyl-CoA <=> alpha-Isopropylmalate. alpha-Isopropylmalate + CoA <=> Acetyl-CoA + 3-Methyl-2-oxobutanoic acid + H2O (R01213, EC 2.3.3.13). Catalysed by 2-isopropylmalate synthase: 141659563.
2. alpha-Isopropylmalate => (2R,3S)-3-Isopropylmalate. alpha-Isopropylmalate <=> 2-Isopropylmaleate + H2O (R03968, EC 4.2.1.33). Catalysed by 3-isopropylmalate/(R)-2-methylmalate dehydratase small subunit: 141666619. Then: (2R,3S)-3-Isopropylmalate <=> 2-Isopropylmaleate + H2O (R04001, EC 4.2.1.33). Catalysed by 3-isopropylmalate/(R)-2-methylmalate dehydratase small subunit: 141666619.
3. (2R,3S)-3-Isopropylmalate <=> 4-Methyl-2-oxopentanoate. (2R,3S)-3-Isopropylmalate + NAD+ <=> (2S)-2-Isopropyl-3-oxosuccinate + NADH + H+ (R04426, EC 1.1.1.85). Catalysed by 3-isopropylmalate dehydrogenase: 141686632. Then: 4-Methyl-2-oxopentanoate + CO2 <=> (2S)-2-Isopropyl-3-oxosuccinate (R01652). Non-enzymatic.

## Glycogen biosynthesis, glucose-1P => glycogen/starch (module M00854, complete in this genome)
1. D-Glucose 1-phosphate <=> UDP-glucose. UTP + D-Glucose 1-phosphate <=> Diphosphate + UDP-glucose (R00289, EC 2.7.7.64, 2.7.7.9). Catalysed by UDP-sugar pyrophosphorylase: 141671812; UTP---glucose-1-phosphate uridylyltransferase: 141724466.
2. UDP-glucose <=> Amylose. UDP-glucose + Amylose <=> UDP + Amylose (R00292, EC 2.4.1.242). Catalysed by granule-bound starch synthase: 141666470.
3. From the substrate of step 1: D-Glucose 1-phosphate <=> ADP-glucose. ATP + D-Glucose 1-phosphate <=> Diphosphate + ADP-glucose (R00948, EC 2.7.7.27). Catalysed by glucose-1-phosphate adenylyltransferase: 141707854.
4. ADP-glucose <=> Amylose. ADP-glucose + Amylose <=> ADP + Amylose (R02421, EC 2.4.1.242). Catalysed by granule-bound starch synthase: 141666470.
5. Amylose <=> Starch. Reaction R02110.

## UDP-GlcNAc biosynthesis, eukaryotes, Fru-6P => UDP-GlcNAc (module M00892, complete in this genome)
1. D-Fructose 6-phosphate <=> D-Glucosamine 6-phosphate. L-Glutamine + D-Fructose 6-phosphate <=> L-Glutamate + D-Glucosamine 6-phosphate (R00768, EC 2.6.1.16). Catalysed by glutamine---fructose-6-phosphate transaminase (isomerizing): 141661399.
2. D-Glucosamine 6-phosphate <=> N-Acetyl-D-glucosamine 6-phosphate. Acetyl-CoA + D-Glucosamine 6-phosphate <=> CoA + N-Acetyl-D-glucosamine 6-phosphate (R02058, EC 2.3.1.4). Catalysed by glucosamine-phosphate N-acetyltransferase: 141710610.
3. N-Acetyl-D-glucosamine 6-phosphate <=> N-Acetyl-alpha-D-glucosamine 1-phosphate (R08193, EC 5.4.2.3). Catalysed by phosphoacetylglucosamine mutase: 141697725.
4. N-Acetyl-alpha-D-glucosamine 1-phosphate <=> UDP-N-acetyl-alpha-D-glucosamine. UTP + N-Acetyl-alpha-D-glucosamine 1-phosphate <=> Diphosphate + UDP-N-acetyl-alpha-D-glucosamine (R00416, EC 2.7.7.23). Catalysed by UDP-N-acetylglucosamine/UDP-N-acetylgalactosamine diphosphorylase: 141690192.

## Lutein biosynthesis, plants, lycopene => lutein (module M01040, complete in this genome)
1. Lycopene <=> delta-Carotene (R06963, EC 5.5.1.18). Catalysed by lycopene epsilon-cyclase: 141677989.
2. delta-Carotene <=> alpha-Carotene (R06962, EC 5.5.1.19). Catalysed by lycopene beta-cyclase: 141689694.
3. alpha-Carotene <=> Zeinoxanthin. alpha-Carotene + 2 Reduced ferredoxin + H+ + Oxygen <=> Zeinoxanthin + 2 Oxidized ferredoxin + H2O (R07530, EC 1.14.-.-). Catalysed by beta-ring hydroxylase: 141659612.
4. Zeinoxanthin <=> Lutein. Zeinoxanthin + [Reduced NADPH---hemoprotein reductase] + Oxygen <=> Lutein + [Oxidized NADPH---hemoprotein reductase] + H2O (R07531, EC 1.14.14.158). Catalysed by carotenoid epsilon hydroxylase: 141709020.

## Zeaxanthin biosynthesis, lycopene => beta-carotene => zeaxanthin (module M01045, complete in this genome)
1. Lycopene <=> gamma-Carotene (R05341, EC 5.5.1.19). Catalysed by lycopene beta-cyclase: 141689694.
2. gamma-Carotene <=> beta-Carotene (R03824, EC 5.5.1.19). Catalysed by lycopene beta-cyclase: 141689694.
3. beta-Carotene => beta-Cryptoxanthin. beta-Carotene + 2 Reduced ferredoxin + H+ + Oxygen <=> beta-Cryptoxanthin + 2 Oxidized ferredoxin + H2O (R07558, EC 1.14.-.-). Catalysed by beta-ring hydroxylase: 141659612.
4. beta-Cryptoxanthin => Zeaxanthin. beta-Cryptoxanthin + 2 Reduced ferredoxin + H+ + Oxygen <=> Zeaxanthin + 2 Oxidized ferredoxin + H2O (R07559, EC 1.14.-.-). Catalysed by beta-ring hydroxylase: 141659612.

## Tryptophan biosynthesis, chorismate => tryptophan (module M00023, complete in this genome)
1. Chorismate <=> Anthranilate. Chorismate + Ammonia <=> Anthranilate + Pyruvate + H2O (R00985, EC 4.1.3.27). Catalysed by anthranilate synthase component I: 141693529; anthranilate synthase component II: 141678988. Alternatively: Chorismate + L-Glutamine <=> Anthranilate + Pyruvate + L-Glutamate (R00986, EC 4.1.3.27). Catalysed by anthranilate synthase component I: 141693529; anthranilate synthase component II: 141678988.
2. Anthranilate <=> N-(5-Phospho-D-ribosyl)anthranilate. Reaction R01073.
3. N-(5-Phospho-D-ribosyl)anthranilate <=> 1-(2-Carboxyphenylamino)-1-deoxy-D-ribulose 5-phosphate. Reaction R03509.
4. 1-(2-Carboxyphenylamino)-1-deoxy-D-ribulose 5-phosphate <=> Indoleglycerol phosphate. Reaction R03508.
5. Indoleglycerol phosphate <=> L-Tryptophan. L-Serine + Indoleglycerol phosphate <=> L-Tryptophan + D-Glyceraldehyde 3-phosphate + H2O (R02722, EC 4.2.1.20). Catalysed by tryptophan synthase alpha chain: 141684090; tryptophan synthase beta chain: 141667767.

## C10-C20 isoprenoid biosynthesis, bacteria (module M00364, complete in this genome)
1. Dimethylallyl diphosphate + Isopentenyl diphosphate <=> Geranyl diphosphate. Dimethylallyl diphosphate + Isopentenyl diphosphate <=> Diphosphate + Geranyl diphosphate (R01658, EC 2.5.1.1). Catalysed by farnesyl diphosphate synthase: 141707972; geranylgeranyl diphosphate synthase, type II: 141666982, 141717859.
2. Geranyl diphosphate + Isopentenyl diphosphate <=> trans,trans-Farnesyl diphosphate. Geranyl diphosphate + Isopentenyl diphosphate <=> Diphosphate + trans,trans-Farnesyl diphosphate (R02003, EC 2.5.1.10). Catalysed by farnesyl diphosphate synthase: 141707972; geranylgeranyl diphosphate synthase, type II: 141666982, 141717859.
3. trans,trans-Farnesyl diphosphate + Isopentenyl diphosphate <=> Geranylgeranyl diphosphate. trans,trans-Farnesyl diphosphate + Isopentenyl diphosphate <=> Diphosphate + Geranylgeranyl diphosphate (R02061, EC 2.5.1.29). Catalysed by geranylgeranyl diphosphate synthase, type II: 141666982, 141717859.

## Flavanone biosynthesis, phenylalanine => naringenin (module M00137, complete in this genome)
1. L-Phenylalanine <=> trans-Cinnamate. Reaction R00697.
2. trans-Cinnamate <=> 4-Coumarate. Reaction R02253.
3. 4-Coumarate <=> p-Coumaroyl-CoA. ATP + 4-Coumarate + CoA <=> AMP + Diphosphate + p-Coumaroyl-CoA (R01616, EC 6.2.1.12). Catalysed by 4-coumarate--CoA ligase: 141717608.
4. p-Coumaroyl-CoA <=> Naringenin chalcone. p-Coumaroyl-CoA + 3 Malonyl-CoA <=> Naringenin chalcone + 4 CoA + 3 CO2 (R01613, EC 2.3.1.74). Catalysed by chalcone synthase: 141671279.
5. Naringenin chalcone <=> Naringenin. Naringenin <=> Naringenin chalcone (R02446, EC 5.5.1.6). Catalysed by chalcone isomerase: 141707738.

## Citrate cycle, first carbon oxidation, oxaloacetate => 2-oxoglutarate (module M00010, complete in this genome)
1. Oxaloacetate + Acetyl-CoA <=> Citrate. Reaction R00351.
2. Citrate <=> Isocitrate. Reaction R01325 then R01900 or R01324.
3. Isocitrate <=> 2-Oxoglutarate. Isocitrate + NADP+ <=> Oxalosuccinate + NADPH + H+ (R01899, EC 1.1.1.42). Catalysed by isocitrate dehydrogenase: 141689843. Then: Oxalosuccinate <=> 2-Oxoglutarate + CO2 (R00268, EC 1.1.1.42). Catalysed by isocitrate dehydrogenase: 141689843. Alternatively: Isocitrate + NADP+ <=> 2-Oxoglutarate + CO2 + NADPH + H+ (R00267, EC 1.1.1.42). Catalysed by isocitrate dehydrogenase: 141689843.

## Sphingosine biosynthesis (module M00099, complete in this genome)
1. Palmitoyl-CoA <=> 3-Dehydrosphinganine. Reaction R01281.
2. 3-Dehydrosphinganine <=> Sphinganine. Sphinganine + NADP+ <=> 3-Dehydrosphinganine + NADPH + H+ (R02978, EC 1.1.1.102). Catalysed by 3-dehydrosphinganine reductase: 141677772.
3. Sphinganine <=> Dihydroceramide. Reaction R06517.
4. Dihydroceramide <=> N-Acylsphingosine. Dihydroceramide + 2 Ferrocytochrome b5 + Oxygen + 2 H+ <=> N-Acylsphingosine + 2 Ferricytochrome b5 + 2 H2O (R06519, EC 1.14.19.17). Catalysed by sphingolipid 4-desaturase/C4-monooxygenase: 141672267.
5. N-Acylsphingosine <=> Sphingosine. N-Acylsphingosine + H2O <=> Fatty acid + Sphingosine (R01494, EC 3.5.1.23). Catalysed by neutral ceramidase: 141666574.

## Pectin degradation (module M00081, complete in this genome)
1. Pectin <=> Pectate. Pectin + n H2O <=> n Methanol + Pectate (R02362, EC 3.1.1.11). Catalysed by pectinesterase: 141661436, 141667571, 141668221, 141670852, 141684462, 141691661, 141693191, 141693917, 141697120, 141698301, 141701700, 141703017, 141708611, 141711203, 141720184, 141724186, 141724493.
2. Pectate <=> Digalacturonate. Pectate + H2O <=> Digalacturonate + Pectate (R02360, EC 3.2.1.15). Catalysed by polygalacturonase: 141700379, 141702481, 141723301.
3. Digalacturonate <=> D-Galacturonate. Digalacturonate + H2O <=> 2 D-Galacturonate (R07413, EC 3.2.1.67). Catalysed by galacturan 1,4-alpha-galacturonidase: 141679930.

## Arginine biosynthesis, ornithine => arginine (module M00844, complete in this genome)
1. Carbamoyl phosphate + L-Ornithine <=> L-Citrulline. Carbamoyl phosphate + L-Ornithine <=> Orthophosphate + L-Citrulline (R01398, EC 2.1.3.3). Catalysed by ornithine carbamoyltransferase: 141684647.
2. L-Citrulline + L-Aspartate <=> N-(L-Arginino)succinate. ATP + L-Citrulline + L-Aspartate <=> AMP + Diphosphate + N-(L-Arginino)succinate (R01954, EC 6.3.4.5). Catalysed by argininosuccinate synthase: 141667158.
3. N-(L-Arginino)succinate <=> L-Arginine + Fumarate. N-(L-Arginino)succinate <=> Fumarate + L-Arginine (R01086, EC 4.3.2.1). Catalysed by argininosuccinate lyase: 141711369.

## Sulfoquinovosyldiacylglycerol (SQDG) biosynthesis, glucose-1P => SQDG (module M01048, complete in this genome)
1. D-Glucose 1-phosphate <=> UDP-glucose. Reaction R00289 (141671812, 141724466), as in step 1 of module M00854.
2. UDP-glucose <=> UDP-6-sulfoquinovose. UDP-glucose + Sulfite <=> UDP-6-sulfoquinovose + H2O (R05775, EC 3.13.1.1). Catalysed by UDP-sulfoquinovose synthase: 141683332.
3. UDP-6-sulfoquinovose + 1,2-Diacyl-sn-glycerol <=> Sulfoquinovosyldiacylglycerol. UDP-6-sulfoquinovose + 1,2-Diacyl-sn-glycerol <=> Sulfoquinovosyldiacylglycerol + UDP (R06867). Catalysed by sulfoquinovosyltransferase: 141677471.

## UDP-L-Rha biosynthesis, UDP-Glc => UDP-L-Rha (module M01021, complete in this genome)
1. UDP-glucose <=> UDP-4-dehydro-6-deoxy-D-glucose. UDP-glucose <=> UDP-4-dehydro-6-deoxy-D-glucose + H2O (R00293, EC 4.2.1.76). Catalysed by UDP-glucose 4,6-dehydratase: 141701042.
2. UDP-4-dehydro-6-deoxy-D-glucose <=> UDP-4-keto-rhamnose (R08704, EC 1.1.1.-, 5.1.3.-). Catalysed by 3,5-epimerase/4-reductase: 141665717, 141667130, 141684366.
3. UDP-4-keto-rhamnose <=> UDP-L-rhamnose. UDP-4-keto-rhamnose + NADPH + H+ <=> UDP-L-rhamnose + NADP+ (R08705, EC 1.1.1.-). Catalysed by 3,5-epimerase/4-reductase: 141665717, 141667130, 141684366.

## Adenine ribonucleotide biosynthesis, IMP => ADP,ATP (module M00049, complete in this genome)
1. IMP <=> N6-(1,2-Dicarboxyethyl)-AMP. GTP + IMP + L-Aspartate <=> GDP + Orthophosphate + N6-(1,2-Dicarboxyethyl)-AMP (R01135, EC 6.3.4.4). Catalysed by adenylosuccinate synthase: 141707783.
2. N6-(1,2-Dicarboxyethyl)-AMP <=> AMP. N6-(1,2-Dicarboxyethyl)-AMP <=> Fumarate + AMP (R01083, EC 4.3.2.2). Catalysed by adenylosuccinate lyase: 141692318.
3. AMP => ADP. Reaction R00127 or R00333.
4. ADP <=> ATP. Reaction R00331.

## Flavonoid biosynthesis, naringenin => pelargonidin (module M00138, complete in this genome)
1. Naringenin <=> Dihydrokaempferol. Naringenin + 2-Oxoglutarate + Oxygen <=> Dihydrokaempferol + Succinate + CO2 (R02444, EC 1.14.11.9). Catalysed by naringenin 3-dioxygenase: 141720833.
2. Dihydrokaempferol <=> cis-3,4-Leucopelargonidin. Reaction R03123.
3. cis-3,4-Leucopelargonidin <=> Pelargonidin. cis-3,4-Leucopelargonidin + 2-Oxoglutarate + Oxygen <=> Pelargonidin + Succinate + CO2 + 2 H2O (R04276, EC 1.14.20.4). Catalysed by anthocyanidin synthase: 141664139.

## Glutathione biosynthesis, glutamate => glutathione (module M00118, complete in this genome)
1. L-Glutamate <=> gamma-L-Glutamyl-L-cysteine. ATP + L-Glutamate + L-Cysteine <=> ADP + Orthophosphate + gamma-L-Glutamyl-L-cysteine (R00894, EC 6.3.2.2). Catalysed by glutamate---cysteine ligase: 141675073.
2. gamma-L-Glutamyl-L-cysteine <=> Glutathione. ATP + gamma-L-Glutamyl-L-cysteine + Glycine <=> ADP + Orthophosphate + Glutathione (R00497, EC 6.3.2.3). Catalysed by glutathione synthase: 141664249.

## C4-dicarboxylic acid cycle, NADP - malic enzyme type (module M00172, complete in this genome)
1. Phosphoenolpyruvate <=> Oxaloacetate. Reaction R00345.
2. Oxaloacetate <=> (S)-Malate. (S)-Malate + NADP+ <=> Oxaloacetate + NADPH + H+ (R00343, EC 1.1.1.82). Catalysed by malate dehydrogenase (NADP+): 141697624.
3. (S)-Malate <=> Pyruvate + CO2. Reaction R00216.
4. Pyruvate <=> Phosphoenolpyruvate. ATP + Pyruvate + Orthophosphate <=> AMP + Phosphoenolpyruvate + Diphosphate (R00206, EC 2.7.9.1). Catalysed by pyruvate, orthophosphate dikinase: 141659195.

## Assimilatory nitrate reduction, nitrate => ammonia (module M00531, complete in this genome)
1. Nitrate <=> Nitrite. Nitrite + NAD+ + H2O <=> Nitrate + NADH + H+ (R00794, EC 1.7.1.1, 1.7.1.2). Catalysed by nitrate reductase (NAD(P)H): 141712456, 141716925. Alternatively: Nitrite + NADP+ + H2O <=> Nitrate + NADPH + H+ (R00796, EC 1.7.1.2, 1.7.1.3). Catalysed by nitrate reductase (NAD(P)H): 141712456, 141716925.
2. Nitrite <=> Ammonia. Reaction R00790 or R00787 or R00789.

## Lipoic acid biosynthesis, plants and bacteria, octanoyl-ACP => dihydrolipoyl-E2/H (module M00881, complete in this genome)
1. Octanoyl-[acp] <=> [Lipoyl-carrier protein E2]-N6-octanoyl-L-lysine. Octanoyl-[acp] + Lipoyl-carrier protein E2 <=> [Lipoyl-carrier protein E2]-N6-octanoyl-L-lysine + Acyl-carrier protein (R12427, EC 2.3.1.181). Catalysed by lipoyl(octanoyl) transferase: 141679799.
2. [Lipoyl-carrier protein E2]-N6-octanoyl-L-lysine <=> Enzyme N6-(dihydrolipoyl)lysine. Reaction R12423.
3. From the substrate of step 1: Octanoyl-[acp] <=> [Glycine cleavage system H]-N6-octanoyl-L-lysine. Octanoyl-[acp] + Glycine cleavage system H <=> [Glycine cleavage system H]-N6-octanoyl-L-lysine + Acyl-carrier protein (R12428, EC 2.3.1.181). Catalysed by lipoyl(octanoyl) transferase: 141679799; lipoyl(octanoyl) transferase 2: 141684609.
4. [Glycine cleavage system H]-N6-octanoyl-L-lysine <=> Dihydrolipoylprotein. Reaction R12424.

## Plastoquinone biosynthesis, homogentisate + solanesyl-PP => plastoquinol (module M00933, complete in this genome)
1. Homogentisate + all-trans-Nonaprenyl diphosphate <=> 2-Methyl-6-solanyl-1,4-benzoquinol. Homogentisate + all-trans-Nonaprenyl diphosphate <=> 2-Methyl-6-solanyl-1,4-benzoquinol + Diphosphate + CO2 (R08782, EC 2.5.1.117). Catalysed by homogentisate solanesyltransferase: 141713722.
2. 2-Methyl-6-solanyl-1,4-benzoquinol <=> Plastoquinol-9. S-Adenosyl-L-methionine + 2-Methyl-6-solanyl-1,4-benzoquinol <=> S-Adenosyl-L-homocysteine + Plastoquinol-9 (R10709, EC 2.1.1.295). Catalysed by MPBQ/MSBQ methyltransferase: 141683288.

## GDP-L-Fuc biosynthesis, GDP-Man => GDP-L-Fuc (module M01016, complete in this genome)
1. GDP-mannose <=> GDP-4-dehydro-6-deoxy-D-mannose. GDP-mannose <=> GDP-4-dehydro-6-deoxy-D-mannose + H2O (R00888, EC 4.2.1.47). Catalysed by GDPmannose 4,6-dehydratase: 141717782.
2. GDP-4-dehydro-6-deoxy-D-mannose <=> GDP-L-fucose. GDP-L-fucose + NADP+ <=> GDP-4-dehydro-6-deoxy-D-mannose + NADPH + H+ (R05692, EC 1.1.1.271). Catalysed by GDP-L-fucose synthase: 141724551.

## UDP-GlcA biosynthesis, myo-inositol => GlcA => UDP-GlcA (module M00994, complete in this genome)
1. myo-Inositol <=> D-Glucuronate. Reaction R01184.
2. D-Glucuronate <=> D-Glucuronate 1-phosphate. ATP + D-Glucuronate <=> ADP + D-Glucuronate 1-phosphate (R01476, EC 2.7.1.43). Catalysed by glucuronokinase: 141687069.
3. D-Glucuronate 1-phosphate <=> UDP-glucuronate. UTP + D-Glucuronate 1-phosphate <=> Diphosphate + UDP-glucuronate (R01381, EC 2.7.7.64). Catalysed by UDP-sugar pyrophosphorylase: 141671812.

## GDP-Man biosynthesis, Man => GDP-Man (module M01015, complete in this genome)
1. D-Mannose <=> D-Mannose 6-phosphate. ATP + D-Mannose <=> ADP + D-Mannose 6-phosphate (R01326, EC 2.7.1.1). Catalysed by hexokinase: 141698437, 141723905.
2. D-Mannose 6-phosphate <=> D-Mannose 1-phosphate (R01818, EC 5.4.2.8). Catalysed by phosphomannomutase: 141668157.
3. D-Mannose 1-phosphate <=> GDP-mannose. Reaction R00885.

## GDP-L-Fuc biosynthesis, L-Fuc => GDP-L-Fuc (module M01001, complete in this genome)
1. L-Fucose <=> L-Fucose 1-phosphate. ATP + L-Fucose <=> ADP + L-Fucose 1-phosphate (R03161, EC 2.7.1.52). Catalysed by fucokinase / fucose-1-phosphate guanylyltransferase: 141668815.
2. L-Fucose 1-phosphate <=> GDP-L-fucose. GTP + L-Fucose 1-phosphate <=> Diphosphate + GDP-L-fucose (R01951, EC 2.7.7.30). Catalysed by fucokinase / fucose-1-phosphate guanylyltransferase: 141668815.

## Tocopherol/tocotorienol biosynthesis, homogentisate + phytyl/geranylgeranyl-PP => tocopherol/tocotorienol (module M00112, partly present)
1. Phytyl diphosphate + Homogentisate <=> 2-Methyl-6-phytylquinol. Reaction R07500.
2. 2-Methyl-6-phytylquinol <=> 2,3-Dimethyl-5-phytylquinol. 2-Methyl-6-phytylquinol + S-Adenosyl-L-methionine <=> 2,3-Dimethyl-5-phytylquinol + S-Adenosyl-L-homocysteine (R07501, EC 2.1.1.295). Catalysed by MPBQ/MSBQ methyltransferase: 141683288.
3. 2,3-Dimethyl-5-phytylquinol <=> gamma-Tocopherol (R07502, EC 5.5.1.24). Catalysed by tocopherol cyclase: 141671382.
4. gamma-Tocopherol <=> alpha-Tocopherol. S-Adenosyl-L-methionine + gamma-Tocopherol <=> S-Adenosyl-L-homocysteine + alpha-Tocopherol (R07236, EC 2.1.1.95). Catalysed by tocopherol O-methyltransferase: 141702829.
5. From the product of step 1: 2-Methyl-6-phytylquinol <=> delta-Tocopherol (R07503, EC 5.5.1.24). Catalysed by tocopherol cyclase: 141671382.
6. delta-Tocopherol <=> beta-Tocopherol. delta-Tocopherol + S-Adenosyl-L-methionine <=> beta-Tocopherol + S-Adenosyl-L-homocysteine (R07504, EC 2.1.1.95). Catalysed by tocopherol O-methyltransferase: 141702829.
7. From the substrate of step 1: Geranylgeranyl diphosphate + Homogentisate <=> 6-Geranylgeranyl-2-methylbenzene-1,4-diol. Reaction R10708.
8. 6-Geranylgeranyl-2-methylbenzene-1,4-diol <=> 6-Geranylgeranyl-2,3-dimethylbenzene-1,4-diol. S-Adenosyl-L-methionine + 6-Geranylgeranyl-2-methylbenzene-1,4-diol <=> S-Adenosyl-L-homocysteine + 6-Geranylgeranyl-2,3-dimethylbenzene-1,4-diol (R10710, EC 2.1.1.295). Catalysed by MPBQ/MSBQ methyltransferase: 141683288.
9. 6-Geranylgeranyl-2,3-dimethylbenzene-1,4-diol <=> gamma-Tocotrienol. gamma-Tocotrienol <=> 6-Geranylgeranyl-2,3-dimethylbenzene-1,4-diol (R10624, EC 5.5.1.24). Catalysed by tocopherol cyclase: 141671382.
10. gamma-Tocotrienol <=> alpha-Tocotrienol. S-Adenosyl-L-methionine + gamma-Tocotrienol <=> S-Adenosyl-L-homocysteine + alpha-Tocotrienol (R10491, EC 2.1.1.95). Catalysed by tocopherol O-methyltransferase: 141702829.
11. From the product of step 7: 6-Geranylgeranyl-2-methylbenzene-1,4-diol <=> delta-Tocotrienol. delta-Tocotrienol <=> 6-Geranylgeranyl-2-methylbenzene-1,4-diol (R10623, EC 5.5.1.24). Catalysed by tocopherol cyclase: 141671382.
12. delta-Tocotrienol <=> beta-Tocotrienol. S-Adenosyl-L-methionine + delta-Tocotrienol <=> S-Adenosyl-L-homocysteine + beta-Tocotrienol (R10492, EC 2.1.1.95). Catalysed by tocopherol O-methyltransferase: 141702829.

## Tetrahydrofolate biosynthesis, GTP => THF (module M00126, partly present)
1. GTP <=> Formamidopyrimidine nucleoside triphosphate. GTP + H2O <=> Formamidopyrimidine nucleoside triphosphate (R00428, EC 3.5.4.16). Catalysed by GTP cyclohydrolase IA: 141671257.
2. Formamidopyrimidine nucleoside triphosphate <=> 2,5-Diaminopyrimidine nucleoside triphosphate. Formamidopyrimidine nucleoside triphosphate + H2O <=> 2,5-Diaminopyrimidine nucleoside triphosphate + Formate (R05046, EC 3.5.4.16). Catalysed by GTP cyclohydrolase IA: 141671257.
3. 2,5-Diaminopyrimidine nucleoside triphosphate <=> 2,5-Diamino-6-(5'-triphosphoryl-3',4'-trihydroxy-2'-oxopentyl)-amino-4-oxopyrimidine (R05048, EC 3.5.4.16). Catalysed by GTP cyclohydrolase IA: 141671257.
4. 2,5-Diamino-6-(5'-triphosphoryl-3',4'-trihydroxy-2'-oxopentyl)-amino-4-oxopyrimidine <=> 7,8-Dihydroneopterin 3'-triphosphate. 7,8-Dihydroneopterin 3'-triphosphate + H2O <=> 2,5-Diamino-6-(5'-triphosphoryl-3',4'-trihydroxy-2'-oxopentyl)-amino-4-oxopyrimidine (R04639, EC 3.5.4.16). Catalysed by GTP cyclohydrolase IA: 141671257.
5. 7,8-Dihydroneopterin 3'-triphosphate <=> Dihydroneopterin phosphate. Reaction R04638.
